Path2Models BMID000000140730: Valine, leucine and isoleucine biosynthesis
Organism: Staphylococcus aureus (strain ED98)
24 reactions and 12 genes.
The model assigns no subsystems; reactions are grouped by the KEGG pathway of their KEGG reaction, so a group may be only a fragment of its pathway. Arrows are two-way because the pipeline did not curate directions.

1. R03898, EC 4.2.1.35
   H2O + citraconate(2-) <=> D-erythro-3-methylmalate(2-)  (intracellular)
   Genes: SAAV_2107 or SAAV_2108
   KEGG R03898

2. (2R,3S)-3-methylmalate:NAD+ oxidoreductase, EC 1.1.1.85, 1.1.1.n5
   NADH(2-) + CO(2) + 2-oxobutanoate <=> D-erythro-3-methylmalate(2-) + NAD(+)  (intracellular)
   Genes: SAAV_2106
   KEGG R00994

3. 3-Isopropylmalate:NAD+ oxidoreductase, EC 1.1.1.85
   H(+) + NADH(2-) + (2S)-2-isopropyl-3-oxosuccinate(2-) <=> NAD(+) + (2R,3S)-3-isopropylmalate(2-)  (intracellular)
   Genes: SAAV_2106
   KEGG R04426

4. 3-Isopropylmalate hydro-lyase, EC 4.2.1.33
   (2R,3S)-3-isopropylmalate(2-) <=> 2-isopropylmaleate(2-) + H2O  (intracellular)
   Genes: SAAV_2107 or SAAV_2108
   KEGG R04001

5. 2-Isopropylmalate hydro-lyase, EC 4.2.1.33
   (2S)-2-isopropylmalate(2-) <=> 2-isopropylmaleate(2-) + H2O  (intracellular)
   Genes: SAAV_2107 or SAAV_2108
   KEGG R03968

6. L-leucine:NAD+ oxidoreductase (deaminating), EC 1.4.1.9
   H(+) + NADH(2-) + NH4(+) + 4-methyl-2-oxopentanoate <=> L-leucine zwitterion + H2O + NAD(+)  (intracellular)
   Genes: SAAV_0517
   KEGG R01088

7. L-Leucine:2-oxoglutarate aminotransferase, EC 2.6.1.42, 2.6.1.6, 2.6.1.67
   4-methyl-2-oxopentanoate + L-glutamate <=> L-leucine zwitterion + 2-oxoglutarate  (intracellular)
   Genes: SAAV_0517
   KEGG R01090

8. L-Valine:2-oxoglutarate aminotransferase, EC 2.6.1.42, 2.6.1.6
   3-methyl-2-oxobutanoate + L-glutamate <=> L-valine zwitterion + 2-oxoglutarate  (intracellular)
   Genes: SAAV_0517
   KEGG R01214

9. L-Isoleucine:2-oxoglutarate aminotransferase, EC 2.6.1.42, 2.6.1.67
   2-oxoglutarate + L-isoleucine zwitterion <=> (S)-3-methyl-2-oxovalerate + L-glutamate  (intracellular)
   Genes: SAAV_0517
   KEGG R02199

10. (R)-2,3-Dihydroxy-3-methylpentanoate hydro-lyase, EC 4.2.1.9
   H2O + (S)-3-methyl-2-oxovalerate <=> (2R,3R)-2,3-dihydroxy-3-methylpentanoate  (intracellular)
   Genes: SAAV_2101
   KEGG R05070

11. (R)-2,3-Dihydroxy-3-methylpentanoate:NADP+ oxidoreductase (isomerizing), EC 1.1.1.86
   H(+) + (R)-3-hydroxy-3-methyl-2-oxopentanoate + NADPH <=> (2R,3R)-2,3-dihydroxy-3-methylpentanoate + NADP(+)  (intracellular)
   Genes: SAAV_2104
   KEGG R05068

12. (R)-2,3-Dihydroxy-3-methylbutanoate:NADP+ oxidoreductase (isomerizing), EC 1.1.1.86
   H(+) + 3-hydroxy-3-methyl-2-oxobutanoate + NADPH <=> NADP(+) + 2,3-dihydroxy-3-methylbutanoate  (intracellular)
   Genes: SAAV_2104
   KEGG R04440

13. 2,3-Dihydroxy-3-methylbutanoate hydro-lyase, EC 4.2.1.9
   2,3-dihydroxy-3-methylbutanoate <=> H2O + 3-methyl-2-oxobutanoate  (intracellular)
   Genes: SAAV_2101
   KEGG R01209, R04441

14. acetyl-CoA:3-methyl-2-oxobutanoate C-acetyltransferase (thioester-hydrolysing, carboxymethyl-forming), EC 2.3.3.13, 4.1.3.12
   H2O + acetyl-CoA(4-) + 3-methyl-2-oxobutanoate <=> H(+) + CoA + (2S)-2-isopropylmalate(2-)  (intracellular)
   Genes: SAAV_2105
   KEGG R01213

15. L-Valine:pyruvate aminotransferase, EC 2.6.1.66
   3-methyl-2-oxobutanoate + L-alanine zwitterion <=> L-valine zwitterion + pyruvate  (intracellular)
   Genes: SAAV_0517
   KEGG R01215

16. pyruvate:2-oxobutanoate acetaldehydetransferase (decarboxylating), EC 2.2.1.6, 4.1.3.18
   H(+) + 2-oxobutanoate + pyruvate <=> (S)-2-hydroxy-2-ethyl-3-oxobutanoate + CO(2)  (intracellular)
   Genes: SAAV_2102 or SAAV_2103 or SAAV_2268
   KEGG R08648

17. (S)-2-Aceto-2-hydroxybutanoate:NADP+ oxidoreductase (isomerizing), EC 1.1.1.86, 5.4.99.3
   (S)-2-hydroxy-2-ethyl-3-oxobutanoate <=> (R)-3-hydroxy-3-methyl-2-oxopentanoate  (intracellular)
   Genes: SAAV_2104
   KEGG R05069

18. pyruvate:pyruvate acetaldehydetransferase (decarboxylating), EC 2.2.1.6, 4.1.3.18
   H(+) + 2 pyruvate <=> CO(2) + 2-acetyllactate  (intracellular)
   Genes: SAAV_2102 or SAAV_2103 or SAAV_2268
   KEGG R00006, R00226

19. 2-Acetolactate methylmutase, EC 1.1.1.86, 5.4.99.3
   3-hydroxy-3-methyl-2-oxobutanoate <=> 2-acetyllactate  (intracellular)
   Genes: SAAV_2104
   KEGG R03052, R05071

20. R01652, EC 1.1.1.85
   H(+) + (2S)-2-isopropyl-3-oxosuccinate(2-) <=> CO(2) + 4-methyl-2-oxopentanoate  (intracellular)
   Genes: SAAV_2106
   KEGG R01652

21. L-Valine:NAD+ oxidoreductase(deaminating), EC 1.4.1.23, 1.4.1.9
   H(+) + NADH(2-) + NH4(+) + 3-methyl-2-oxobutanoate <=> L-valine zwitterion + H2O + NAD(+)  (intracellular)
   Genes: SAAV_0517
   KEGG R01434

22. L-Isoleucine:NAD+ oxidoreductase(deaminating), EC 1.4.1.9
   H2O + L-isoleucine zwitterion + NAD(+) <=> H(+) + NADH(2-) + NH4(+) + (S)-3-methyl-2-oxovalerate  (intracellular)
   Genes: SAAV_0517
   KEGG R02196

23. L-threonine ammonia-lyase (2-oxobutanoate-forming), EC 4.3.1.19
   NH4(+) + 2-oxobutanoate <=> L-threonine zwitterion  (intracellular)
   Genes: SAAV_1422 or SAAV_2109
   KEGG R00996

24. (R)-2-Methylmalate hydro-lyase, EC 4.2.1.35
   H2O + citraconate(2-) <=> D-citramalate(2-)  (intracellular)
   Genes: SAAV_2107 or SAAV_2108
   KEGG R03896